Terpenoid backbone biosynthesis in Bombilactobacillus mellifer
Subsystem of Lactobacillus mellifer strain Bin4 (Tjmoutinho/Lactobacillus), a genome-scale metabolic model of Bombilactobacillus mellifer. It holds 9 reactions and 7 genes.
The model file names no subsystems; reactions are grouped by the subsystem or pathway that their identifiers have in BiGG, VMH, KEGG or MetaCyc, so a group may be only a fragment of its pathway.

1. ATP:(R)-mevalonate 5-phosphotransferase, EC 2.7.1.36
   ATP + Mevalonic acid ⇌ ADP + H+ + 5-phosphomevalonate  (cytosol)
   Genes: 1218492_._5_._peg_._955

2. ATP:(R)-5-phosphomevalonate phosphotransferase, EC 2.7.4.2
   ATP + H+ + 5-phosphomevalonate ⇌ ADP + 5-diphosphomevalonate  (cytosol)
   Genes: 1218492_._5_._peg_._953

3. ATP:(R)-5-diphosphomevalonate carboxy-lyase (adding ATP; isopentenyl-diphosphate-forming), EC 4.1.1.33
   ATP + 5-diphosphomevalonate → ADP + Phosphate + CO2 + Isopentenyldiphosphate  (cytosol)
   Genes: 1218492_._5_._peg_._954

4. Isopentenyl-diphosphate delta3-delta2-isomerase, EC 5.3.3.2
   Isopentenyldiphosphate ⇌ DMAPP  (cytosol)
   Genes: 1218492_._5_._peg_._952

5. Dimethylallyl-diphosphate:isopentenyl-diphosphate, EC 2.5.1.1
   Isopentenyldiphosphate + DMAPP → PPi + H+ + Geranyldiphosphate  (cytosol)
   Genes: 1218492_._5_._peg_._802

6. Geranyl-diphosphate:isopentenyl-diphosphate geranyltrans-transferase, EC 2.5.1.10
   Isopentenyldiphosphate + Geranyldiphosphate → PPi + H+ + Farnesyldiphosphate  (cytosol)
   Genes: 1218492_._5_._peg_._802 or 1218492_._5_._peg_._802

7. Undecaprenyl diphosphate synthase, EC 2.5.1.31
   8 Isopentenyldiphosphate + Farnesyldiphosphate ⇌ 8 PPi + 8 H+ + Bactoprenyl diphosphate  (cytosol)
   Genes: 1218492_._5_._peg_._845

8. (2E,6E)-farnesyl-diphosphate:isopentenyl-diphosphate farnesyltranstransferase (adding 3 isopentenyl units), EC 2.5.1.83
   3 Isopentenyldiphosphate + Farnesyldiphosphate → 3 PPi + 3 H+ + all-trans-Hexaprenyl diphosphate  (cytosol)

9. (R)-Mevalonate:NAD+ oxidoreductase (CoA-acetylating), EC 1.1.1.88
   2 NAD + CoA + Mevalonic acid ⇌ 2 NADH + 2 H+ + HMG-CoA  (cytosol)
   Genes: 1218492_._5_._peg_._1314